Organism: Bos taurus
Category: Metabolite Pathway / Metabolic
Propagated by homology from SMP0022283

## Summary
A triglyceride (TG, triacylglycerol, TAG, or triacylglyceride) is an ester derived from glycerol and three fatty acids. Triglycerides are the main constituents of body fat in humans and other animals, as well as vegetable fat. They are also present in the blood to enable the bidirectional transference of adipose fat and blood glucose from the liver, and are a major component of human skin oils. (Wikipedia) De novo biosynthesis of triglycerides is also known as the phosphatidic acid pathway, and it is mainly associated with the liver and adipose tissue. All membrane-localized enzymes are coloured dark green in the image. First, dihydroxyacetone phosphate (or glycerone phosphate) from glycolysis is used by the cytosolic enzyme glycerol-3-phosphate dehydrogenase [NAD(+)] to synthesize sn-glycerol 3-phosphate. Second, the mitochondrial outer membrane enzyme glycerol-3-phosphate acyltransferase esterifies an acyl-group to the sn-1 position of sn-glycerol 3-phosphate to form 1-acyl-sn-glycerol 3-phosphate (lysophosphatidic acid or LPA). The next three steps are localized to the endoplasmic reticulum membrane. The enzyme 1-acyl-sn-glycerol-3-phosphate acyltransferase converts LPA into phosphatidic acid (1,2-diacyl-sn-glycerol 3-phosphate) by esterifying an acyl-group to the sn-2 position of the glycerol backbone. Next, magnesium-dependent phosphatidate phosphatase catalyzes the conversion of phosphatidic acid into diacylglycerol. Last, the enzyme diacylglycerol O-acyltransferase synthesizes triacylglycerol from diacylglycerol and a fatty acyl-CoA.

## Reactions among these elements
1. Dihydroxyacetone phosphate + NADH => Glycerol 3-phosphate + NAD; catalysed by Glycerol-3-phosphate dehydrogenase [NAD(+)], cytoplasmic (GPD1)
2. Oleoyl-CoA + Glycerol 3-phosphate => Coenzyme A + LysoPA(18:1(9Z)/0:0); catalysed by Glycerol-3-phosphate acyltransferase (GNPAT), glycerol-3-phosphate acyltransferase
3. LysoPA(18:1(9Z)/0:0) + cis-Vaccenoyl-CoA => Coenzyme A + PA(18:1(9Z)/18:1(11Z)); catalysed by 1-Acyl-sn-glycerol-3-phosphate acyltransferase
4. PA(18:1(9Z)/18:1(11Z)) + Water => DG(18:1(9Z)/18:1(11Z)/0:0) + Phosphate; catalysed by Phosphatidate phosphatase
5. DG(18:1(9Z)/18:1(11Z)/0:0) + Nervonoyl-CoA => TG(18:1(9Z)/18:1(11Z)/24:1(15Z)) + Coenzyme A; catalysed by Diacylglycerol O-acyltransferase

## Proteins
Glycerol-3-phosphate dehydrogenase [NAD(+)], cytoplasmic (GPD1, Q5EA88)

## Metabolites
cis-Vaccenoyl-CoA; Coenzyme A; DG(18:1(9Z)/18:1(11Z)/0:0); Dihydroxyacetone phosphate; Glycerol 3-phosphate; Hydrogen Ion; LysoPA(18:1(9Z)/0:0); NAD; NADH; Nervonoyl-CoA; Oleoyl-CoA; PA(18:1(9Z)/18:1(11Z)); Phosphate; TG(18:1(9Z)/18:1(11Z)/24:1(15Z)); Water

## References
PMID 16305752, PMID 16276094, PMID 11860120, PMID 19393038, PMID 11827942, PMID 12077321

Pathway: De Novo Triacylglycerol Biosynthesis TG(18:1(9Z)/18:1(11Z)/24:1(15Z)) (SMP0155106)